Phosphatidylcholine Biosynthesis PC(22:2(13Z,16Z)/22:5(7Z,10Z,13Z,16Z,19Z)) (SMP0070392, PW071408)

Organism: Mus musculus
Category: Metabolite Pathway / Metabolic
Propagated by homology from PW015749

Description
Phosphatidylcholines (PC) are a class of phospholipids that incorporate a phosphocholine headgroup into a diacylglycerol backbone. They are the most abundant phospholipid in eukaryotic cell membranes and has both structural and signalling roles. In eukaryotes, there exist two phosphatidylcholine biosynthesis pathways: the Kennedy pathway and the methylation pathway. The Kennedy pathway begins with the direct phosphorylation of free choline into phosphocholine followed by conversion into CDP-choline and subsequently phosphatidylcholine. It is the major synthesis route in animals. The methylation pathway involves the 3 successive methylations of phosphatidylethanolamine to form phosphatidylcholine. The first reaction of the Kennedy pathway involves the cytosol-localized enzyme choline/ethanolamine kinase catalyzing the conversion of choline into phosphocholine. Second, choline-phosphate cytidylyltransferase, localized to the endoplasmic reticulum membrane, catalyzes the conversion of phosphocholine to CDP-choline. Last, choline/ethanolaminephosphotransferase catalyzes phosphatidylcholine biosynthesis from CDP-choline. It requires either magnesium or manganese ions as cofactors. A parallel Kennedy pathway forms phosphatidylethanolamine from ethanolamine - the only difference being a different enzyme, ethanolamine-phosphate cytidylyltransferase, catalyzing the second step. Phosphatidylethanolamine is also synthesized from phosphatidylserine in the mitochondrial membrane by phosphatidylserine decarboxylase. Phosphatidylethanolamine funnels into the methylation pathway in which phosphatidylethanolamine N-methyltransferase (PEMT) then catalyzes three sequential N-methylation steps to convert phosphatidylethanolamine to phosphatidylcholine. PEMT uses S-adenosyl-L-methionine as a methyl donor.

Proteins
Choline-phosphate cytidylyltransferase A (Pcyt1a, P49586); Ethanolamine-phosphate cytidylyltransferase (Pcyt2, Q922E4); Choline kinase alpha (Chka, O54804); Choline/ethanolaminephosphotransferase 1 (Cept1, Q8BGS7); Phosphatidylethanolamine N-methyltransferase (Pemt, Q61907); Phosphatidylserine decarboxylase proenzyme, mitochondrial (Pisd, Q8BSF4)

Metabolites
Adenosine diphosphate; Adenosine triphosphate; CDP-Choline; CDP-Ethanolamine; Carbon dioxide; Choline; Cytidine monophosphate; Cytidine triphosphate; DG(22:2(13Z,16Z)/22:5(7Z,10Z,13Z,16Z,19Z)/0:0); Ethanolamine; Hydrogen Ion; O-Phosphoethanolamine; PC(22:2(13Z,16Z)/22:5(7Z,10Z,13Z,16Z,19Z)); PE(22:2(13Z,16Z)/22:5(7Z,10Z,13Z,16Z,19Z)); PE-NMe(22:2(13Z,16Z)/22:5(7Z,10Z,13Z,16Z,19Z)); PE-NMe2(22:2(13Z,16Z)/22:5(7Z,10Z,13Z,16Z,19Z)); PS(22:2(13Z,16Z)/22:5(7Z,10Z,13Z,16Z,19Z)); Phosphorylcholine; Pyrophosphate; S-Adenosylhomocysteine; S-Adenosylmethionine

Reactions
1. PS(22:2(13Z,16Z)/22:5(7Z,10Z,13Z,16Z,19Z)) => PE(22:2(13Z,16Z)/22:5(7Z,10Z,13Z,16Z,19Z)) + Carbon dioxide; catalyst: Phosphatidylserine decarboxylase proenzyme, mitochondrial (Pisd)
2. Transport: PE(22:2(13Z,16Z)/22:5(7Z,10Z,13Z,16Z,19Z)) [Mitochondrial Inner Membrane] => PE(22:2(13Z,16Z)/22:5(7Z,10Z,13Z,16Z,19Z)) [Mitochondrial membrane]
3. Transport: PE(22:2(13Z,16Z)/22:5(7Z,10Z,13Z,16Z,19Z)) [Endoplasmic Reticulum Membrane] => PE(22:2(13Z,16Z)/22:5(7Z,10Z,13Z,16Z,19Z)) [Mitochondrial membrane]
4. PE(22:2(13Z,16Z)/22:5(7Z,10Z,13Z,16Z,19Z)) + S-Adenosylmethionine => PE-NMe(22:2(13Z,16Z)/22:5(7Z,10Z,13Z,16Z,19Z)) + S-Adenosylhomocysteine; catalyst: Phosphatidylethanolamine N-methyltransferase (Pemt)
5. PE-NMe(22:2(13Z,16Z)/22:5(7Z,10Z,13Z,16Z,19Z)) + S-Adenosylmethionine => S-Adenosylhomocysteine + PE-NMe2(22:2(13Z,16Z)/22:5(7Z,10Z,13Z,16Z,19Z)); catalyst: Phosphatidylethanolamine N-methyltransferase (Pemt); EC 2.1.1.71
6. PE-NMe2(22:2(13Z,16Z)/22:5(7Z,10Z,13Z,16Z,19Z)) + S-Adenosylmethionine => PC(22:2(13Z,16Z)/22:5(7Z,10Z,13Z,16Z,19Z)) + S-Adenosylhomocysteine; catalyst: Phosphatidylethanolamine N-methyltransferase (Pemt); EC 2.1.1.71
7. Transport: PC(22:2(13Z,16Z)/22:5(7Z,10Z,13Z,16Z,19Z)) [Endoplasmic Reticulum Membrane] => PC(22:2(13Z,16Z)/22:5(7Z,10Z,13Z,16Z,19Z)) [Mitochondrial membrane]
8. Ethanolamine + Adenosine triphosphate => Adenosine diphosphate + Hydrogen Ion + O-Phosphoethanolamine; catalyst: Choline kinase alpha (Chka); EC 2.7.1.82
9. Cytidine triphosphate + O-Phosphoethanolamine => CDP-Ethanolamine + Pyrophosphate; catalyst: Ethanolamine-phosphate cytidylyltransferase (Pcyt2); EC 2.7.7.14
10. CDP-Ethanolamine + DG(22:2(13Z,16Z)/22:5(7Z,10Z,13Z,16Z,19Z)/0:0) => Cytidine monophosphate + PE(22:2(13Z,16Z)/22:5(7Z,10Z,13Z,16Z,19Z)); catalyst: Choline/ethanolaminephosphotransferase 1 (Cept1)
11. Choline + Adenosine triphosphate => Adenosine diphosphate + Phosphorylcholine; catalyst: Choline kinase alpha (Chka)
12. Cytidine triphosphate + Phosphorylcholine => CDP-Choline + Pyrophosphate; catalyst: Choline-phosphate cytidylyltransferase A (Pcyt1a); EC 2.7.7.15
13. CDP-Choline + DG(22:2(13Z,16Z)/22:5(7Z,10Z,13Z,16Z,19Z)/0:0) => Cytidine monophosphate + PC(22:2(13Z,16Z)/22:5(7Z,10Z,13Z,16Z,19Z)) + Hydrogen Ion; catalyst: Choline/ethanolaminephosphotransferase 1 (Cept1)

References
PMID 15489334, PMID 21183079, PMID 19468303, PMID 15161093, PMID 12693553